Cysteine and methionine metabolism - Streptococcus sp. VT 162
KEGG pathway stv00270
Organism: Streptococcus sp. VT 162 (Prokaryotes > Bacteria > Bacilli > Streptococcus)
Projected from a reference pathway through KEGG orthologs, so not all of it need apply to this organism.
Class: Metabolism > Amino acid metabolism

Cysteine and methionine are sulfur-containing amino acids. Cysteine is synthesized from serine through different pathways in different organism groups. In bacteria and plants, cysteine is converted from serine (via acetylserine) by transfer of hydrogen sulfide. In animals, methionine-derived homocysteine is used as sulfur source and its condensation product with serine (cystathionine) is converted to cysteine. Cysteine is metabolized to pyruvate in multiple routes. Methionine is an essential amino acid, which animals cannot synthesize. In bacteria and plants, methionine is synthesized from aspartate. S-Adenosylmethionine (SAM), synthesized from methionine and ATP, is a methyl group donor in many important transfer reactions including DNA methylation for regulation of gene expression. SAM may also be used to regenerate methionine in the methionine salvage pathway.

Methionine biosynthesis, aspartate => homoserine => methionine (module M00017, complete in this genome):
Step 1: L-Aspartate => 4-Phospho-L-aspartate. ATP + L-Aspartate <=> ADP + 4-Phospho-L-aspartate (R00480, EC 2.7.2.4). Catalysed by aspartate kinase: V470_07885.
Step 2: 4-Phospho-L-aspartate => L-Aspartate 4-semialdehyde. L-Aspartate 4-semialdehyde + Orthophosphate + NADP+ <=> 4-Phospho-L-aspartate + NADPH + H+ (R02291, EC 1.2.1.11). Catalysed by aspartate-semialdehyde dehydrogenase: V470_04920.
Step 3: L-Aspartate 4-semialdehyde <=> L-Homoserine. L-Homoserine + NAD+ <=> L-Aspartate 4-semialdehyde + NADH + H+ (R01773, EC 1.1.1.3). Catalysed by homoserine dehydrogenase: V470_03515. Alternatively: L-Homoserine + NADP+ <=> L-Aspartate 4-semialdehyde + NADPH + H+ (R01775, EC 1.1.1.3). Catalysed by homoserine dehydrogenase: V470_03515.
Step 4: L-Homoserine <=> O-Succinyl-L-homoserine. Succinyl-CoA + L-Homoserine <=> CoA + O-Succinyl-L-homoserine (R01777, EC 2.3.1.46). Catalysed by homoserine O-succinyltransferase/O-acetyltransferase: V470_07105.
Step 5: O-Succinyl-L-homoserine => L-Cystathionine. O-Succinyl-L-homoserine + L-Cysteine <=> L-Cystathionine + Succinate (R03260, EC 2.5.1.48). Catalysed by cystathionine gamma-synthase: V470_03010.
Step 6: From the product of step 3: L-Homoserine => O-Phospho-L-homoserine. ATP + L-Homoserine <=> ADP + O-Phospho-L-homoserine (R01771, EC 2.7.1.39). Catalysed by homoserine kinase: V470_03520.
Step 7: O-Phospho-L-homoserine => L-Cystathionine. Reaction R13363. No gene is listed for this step.
Step 8: L-Cystathionine => L-Homocysteine. L-Cystathionine + H2O <=> L-Homocysteine + Ammonia + Pyruvate (R01286, EC 4.4.1.13). Catalysed by cysteine-S-conjugate beta-lyase: V470_03015.
Step 9: L-Homocysteine => L-Methionine. 5-Methyltetrahydropteroyltri-L-glutamate + L-Homocysteine <=> Tetrahydropteroyltri-L-glutamate + L-Methionine (R04405, EC 2.1.1.14). Catalysed by 5-methyltetrahydropteroyltriglutamate--homocysteine methyltransferase: V470_07415.

Cysteine biosynthesis, serine => cysteine (module M00021, complete in this genome):
Step 1: L-Serine <=> O-Acetyl-L-serine. L-Serine + Acetyl-CoA <=> O-Acetyl-L-serine + CoA (R00586, EC 2.3.1.30). Catalysed by serine O-acetyltransferase: V470_07400.
Step 2: O-Acetyl-L-serine + Hydrogen sulfide => L-Cysteine. O-Acetyl-L-serine + Hydrogen sulfide <=> L-Cysteine + Acetate (R00897, EC 2.5.1.47). Catalysed by cysteine synthase: V470_09685.

Cysteine biosynthesis, methionine => cysteine (module M00609, partly present):
Step 1: L-Methionine => S-Adenosyl-L-methionine. Orthophosphate + Diphosphate + S-Adenosyl-L-methionine <=> ATP + L-Methionine + H2O (R00177, EC 2.5.1.6). Catalysed by S-adenosylmethionine synthetase: V470_06600.
Step 2: S-Adenosyl-L-methionine => S-Adenosyl-L-homocysteine. Reaction R10404. No gene is listed for this step.
Step 3: S-Adenosyl-L-homocysteine => S-Ribosyl-L-homocysteine. S-Adenosyl-L-homocysteine + H2O <=> S-Ribosyl-L-homocysteine + Adenine (R00194, EC 3.2.2.9). Catalysed by adenosylhomocysteine nucleosidase: V470_05145.
Step 4: S-Ribosyl-L-homocysteine => L-Homocysteine. S-Ribosyl-L-homocysteine <=> (S)-4,5-Dihydroxypentane-2,3-dione + L-Homocysteine (R01291, EC 4.4.1.21). Catalysed by S-ribosylhomocysteine lyase: V470_08195.
Step 5: L-Homocysteine => L-Cystathionine. Reaction R10305. No gene is listed for this step.
Step 6: L-Cystathionine <=> L-Cysteine. Reaction R01001. No gene is listed for this step.

Further reactions:
  S-Adenosylmethioninamine => 5'-Methylthioadenosine. S-Adenosylmethioninamine + Putrescine <=> 5'-Methylthioadenosine + Spermidine (R01920, EC 2.5.1.16). Catalysed by spermidine synthase: V470_04730.
  5'-Methylthioadenosine => 5-Methylthio-D-ribose. 5'-Methylthioadenosine + H2O <=> Adenine + 5-Methylthio-D-ribose (R01401, EC 3.2.2.9). Catalysed by adenosylhomocysteine nucleosidase: V470_05145.
  Methanethiol => L-Methionine. O-Acetyl-L-homoserine + Methanethiol <=> L-Methionine + Acetate (R00651, EC 2.5.1.49). Catalysed by O-acetylhomoserine (thiol)-lyase: V470_03900.
  5'-Methylthioadenosine => 5'-S-Methyl-5'-thioinosine. 5'-Methylthioadenosine + H2O <=> 5'-S-Methyl-5'-thioinosine + Ammonia (R09660, EC 3.5.4.31). Catalysed by 5-methylthioadenosine/S-adenosylhomocysteine deaminase: V470_03545.
  S-Inosyl-L-homocysteine => S-Adenosyl-L-homocysteine. S-Adenosyl-L-homocysteine + H2O <=> S-Inosyl-L-homocysteine + Ammonia (R00193, EC 3.5.4.28). Catalysed by 5-methylthioadenosine/S-adenosylhomocysteine deaminase: V470_03545.
  L-Homoserine => O-Acetyl-L-homoserine. Acetyl-CoA + L-Homoserine <=> CoA + O-Acetyl-L-homoserine (R01776, EC 2.3.1.31). Catalysed by homoserine O-succinyltransferase/O-acetyltransferase: V470_07105.
  O-Acetyl-L-homoserine => L-Homocysteine. O-Acetyl-L-homoserine + Hydrogen sulfide <=> L-Homocysteine + Acetate (R01287, EC 2.5.1.49). Catalysed by O-acetylhomoserine (thiol)-lyase: V470_03900.
  O-Acetyl-L-homoserine => L-Homocysteine. O-Acetyl-L-homoserine + Thiosulfate + Thioredoxin + H+ <=> L-Homocysteine + Sulfite + Thioredoxin disulfide + Acetate (R02026). Catalysed by cystathionine gamma-synthase: V470_03010; O-acetylhomoserine (thiol)-lyase: V470_03900.
  O-Acetyl-L-homoserine => L-Cystathionine. O-Acetyl-L-homoserine + L-Cysteine <=> L-Cystathionine + Acetate (R03217, EC 2.5.1.48). Catalysed by cystathionine gamma-synthase: V470_03010.
  O-Succinyl-L-homoserine => 2-Oxobutanoate. O-Succinyl-L-homoserine + H2O <=> 2-Oxobutanoate + Succinate + Ammonia (R00999, EC 2.5.1.48). Catalysed by cystathionine gamma-synthase: V470_03010.
  2-Oxobutanoate <=> (S)-2-Aminobutanoate. (S)-2-Aminobutanoate + 2-Oxoglutarate <=> 2-Oxobutanoate + L-Glutamate (R10991, EC 2.6.1.42). Catalysed by branched-chain amino acid aminotransferase: V470_03790.
  O-Succinyl-L-homoserine => L-Homocysteine. O-Succinyl-L-homoserine + Hydrogen sulfide <=> L-Homocysteine + Succinate (R01288, EC 2.5.1.48). Catalysed by cystathionine gamma-synthase: V470_03010.
  L-Cysteine <=> Pyruvate. L-Cysteine + H2O <=> Hydrogen sulfide + Pyruvate + Ammonia (R00782, EC 4.4.1.13). Catalysed by cysteine-S-conjugate beta-lyase: V470_03015.
  Mercaptopyruvate => 3-Mercaptolactate. 3-Mercaptolactate + NAD+ <=> Mercaptopyruvate + NADH + H+ (R03104, EC 1.1.1.27). Catalysed by L-lactate dehydrogenase: V470_03880.
  L-Cysteine <=> D-Cysteine (R00903, EC 5.1.1.10). Catalysed by amino-acid racemase: V470_00280.
  L-Cystine => Thiocysteine. L-Cystine + H2O <=> Pyruvate + Ammonia + Thiocysteine (R02408, EC 4.4.1.13). Catalysed by cysteine-S-conjugate beta-lyase: V470_03015.
  L-Serine => Dehydroalanine. L-Serine <=> Dehydroalanine + H2O (R00590, EC 4.3.1.17). Catalysed by L-serine dehydratase: V470_09340, V470_09345.
  O-Phospho-L-serine => L-Cysteine. O-Phospho-L-serine + Hydrogen sulfide <=> L-Cysteine + Orthophosphate (R07274, EC 2.5.1.47). Catalysed by cysteine synthase: V470_09685.
  L-Methionine S-oxide => L-Methionine. L-Methionine + Thioredoxin disulfide + H2O <=> L-Methionine S-oxide + Thioredoxin (R02025, EC 1.8.4.14). Catalysed by L-methionine (R)-S-oxide reductase: V470_03810.

Compounds on the reference map, across all species:
S-Adenosyl-L-methionine; S-Adenosyl-L-homocysteine; Pyruvate; L-Alanine; L-Aspartate; Glutathione; Sulfate; L-Serine; L-Methionine; Sulfite; L-Cysteine; 2-Oxobutanoate; L-Homocysteine; 5'-Methylthioadenosine; 3-Phospho-D-glycerate; L-Homoserine; Hydrogen sulfide; Methanethiol; L-Aspartate 4-semialdehyde; L-Cystine; L-Cysteate; 3-Sulfino-L-alanine; D-Cysteine; Mercaptopyruvate; O-Acetyl-L-serine; O-Phospho-L-serine; O-Acetyl-L-homoserine; O-Phospho-L-homoserine; O-Succinyl-L-homoserine; S-Adenosylmethioninamine; 4-Methylthio-2-oxobutanoic acid; 1-Aminocyclopropane-1-carboxylate; L-Homocystine; Thiocysteine; Dehydroalanine; L-Cystathionine; (S)-2-Aminobutanoate; L-Methionine S-oxide; 4-Phospho-L-aspartate; 5-Methylthio-D-ribose; N-Formylmethionine; 3-Phosphonooxypyruvate; S-Inosyl-L-homocysteine; S-Ribosyl-L-homocysteine; S-Methyl-5-thio-D-ribose 1-phosphate; S-Methyl-5-thio-D-ribulose 1-phosphate; Nicotianamine; Aminoacyl-L-methionine; S-Glutathionyl-L-cysteine; 3-Sulfinylpyruvate; 3-Sulfopyruvate; 3-Mercaptolactate; S-Sulfo-L-cysteine; Ethylene; 3-(Methylthio)propanoate; Sulfur dioxide; 1-Deoxy-D-xylulose 5-phosphate; HSO3-; (S)-3-Sulfolactate; (2R)-3-Sulfolactate; 1,2-Dihydroxy-5-(methylthio)pent-1-en-3-one; 2,3-Diketo-5-methylthiopentyl-1-phosphate; 2-Hydroxy-3-keto-5-methylthiopentenyl-1-phosphate; N-Acyl-L-homoserine lactone; 5'-S-Methyl-5'-thioinosine; gamma-L-Glutamyl-L-2-aminobutyrate; Ophthalmate; S-Methyl-1-thio-D-xylulose 5-phosphate

Modules complete in this genome:
  Cysteine biosynthesis, serine => cysteine (M00021)
  Methionine biosynthesis, aspartate => homoserine => methionine (M00017)

Related pathways:
  Glycolysis / Gluconeogenesis; Alanine, aspartate and glutamate metabolism; Glycine, serine and threonine metabolism; Valine, leucine and isoleucine biosynthesis; Taurine and hypotaurine metabolism; Glutathione metabolism; Pyruvate metabolism; Propanoate metabolism; Pantothenate and CoA biosynthesis; Terpenoid backbone biosynthesis; Sulfur metabolism
